1946064.0 (lanl/friendlyNets): Reactions with no subsystem
Organism: Atopobium sp. UBA1382
183 reactions and 162 genes.

reaction | equation | compartment | EC | gene rule | PMID
FACOAL160(ISO) | fa6 + ATP + CoA => AMP + fa6coa + PPi | cytosol | 6.2.1.3 | QUC04510.1 | -
isohexadecanoyl-glycerol-3-phosphate O-acyltransferase | Glycerol-3-phosphate + fa6coa => 1-isohexadecanoyl-sn-glycerol 3-phosphate + CoA | cytosol | 2.3.1.15 | QUC04016.1 | -
DNA replication | => DNA replication | cytosol | - | (QUC03958.1 and QUC03416.1 and QUC03371.1 and QUC03472.1 and QUC04556.1 and QUC02208.1 and QUC03412.1 and QUC04718.1 and QUC04833.1 and QUC02209.1 and QUC03415.1 and QUC04741.1 and (QUC03960.1 or QUC03492.1)) or QUC02085.1 | -
biomass | 0.00719528 Siroheme + 0.0251172 Phosphatidylglycerol dioctadecanoyl + 0.00309563 Stearoyllipoteichoic acid (n=24), linked, glucose substituted + 0.0251172 phosphatidylethanolamine dioctadecanoyl + 0.00719528 Heme + 0.0251172 Stearoylcardiolipin (B. subtilis) + 0.00309563 tcam + 0.00719528 Ca2+ + 0.00719528 Co2+ + 0.00719528 2-Demethylmenaquinone 8 + 0.0116907 dGTP + 0.00719528 S-Adenosyl-L-methionine + 0.409331 Glycine + 0.176189 L-Phenylalanine + RNA transcription + Protein biosynthesis + 0.161028 L-Proline + 0.00719528 Calomide + 0.00719528 Mn2+ + 0.00719528 Tetrahydrofolate + 0.00719528 FAD + 0.0544956 L-Tryptophan + 0.0151845 TTP + 0.0424026 GTP + 0.00309563 glycerol teichoic acid (n=45), linked, unsubstituted + 0.11104 L-Tyrosine + 0.186842 L-Threonine + 0.00309563 Stearoyllipoteichoic acid (n=24), linked, unsubstituted + 0.267561 L-Alanine + 0.00719528 Sulfate + 0.0261242 CTP + 0.261005 L-Glutamine + 41.2914 ATP + 0.00719528 NADP + 0.056954 L-Cysteine + 0.00719528 Fe2+ + 0.00719528 BIOT + 0.193398 L-Arginine + 0.00719528 Putrescine + 0.34746 L-Leucine + 0.00719528 UDP-N-acetylglucosamine + 0.00719528 CoA + 0.00719528 ACP + 0.00719528 Spermidine + 0.00309563 Stearoyllipoteichoic acid (n=24), linked, N-acetyl-D-glucosamine + 0.148326 L-Aspartate + 0.00719528 TPP + 0.00309563 glycerol teichoic acid (n=45), linked, D-ala substituted + 0.00719528 Mg + 0.00309563 Bactoprenyl diphosphate + 0.00719528 NAD + DNA replication + 0.261005 L-Glutamate + 0.00309563 Peptidoglycan polymer (n subunits) + 0.0151845 dATP + 0.00719528 FMN + 0.00719528 K+ + 0.216753 L-Serine + 0.00719528 GSH + 0.00719528 Zn2+ + 0.00719528 Menaquinone 8 + 0.307716 L-Valine + 0.148326 L-Asparagine + 41.257 H+ + 0.00309563 Stearoyllipoteichoic acid (n=24), linked, D-alanine substituted + 0.0819482 L-Histidine + 0.113498 L-Methionine + 0.00719528 Cl- + 0.0116907 dCTP + 0.00719528 Riboflavin + 0.270429 L-Isoleucine + 0.0282247 UTP + 0.00719528 5-Methyltetrahydrofolate + 0.00719528 fe3 + 0.323695 L-Lysine + 0.00719528 10-Formyltetrahydrofolate + 0.00309563 glycerol teichoic acid (n=45), linked, glucose substituted + 0.00719528 Ubiquinone-8 + 0.00719528 Cu2+ + 0.00719528 Pyridoxal phosphate => 0.00719528 Cobinamide + 0.00719528 Dimethylbenzimidazole + Biomass + 41.2498 Phosphate + 0.00719528 apo-ACP + 41.257 ADP + 0.0123825 Peptidoglycan polymer (n-1 subunits) + 45.354 H2O + 0.184897 PPi | cytosol | - | - | -
Teichoic acid (glucose substituted) export | Prenol-45n teichoic acid-glucose substituted + Peptidoglycan polymer (n-1 subunits) <=> glycerol teichoic acid (n=45), linked, glucose substituted + H+ + Undecaprenylphosphate | cytosol | 3.6.3.40 | QUC02091.1 | -
Teichoic acid (unsubstituted) export | Prenol-45n teichoic acid + Peptidoglycan polymer (n-1 subunits) <=> glycerol teichoic acid (n=45), linked, unsubstituted + H+ + Undecaprenylphosphate | cytosol | 3.6.3.40 | QUC02091.1 | -
Teichoic acid (D-alanine substituted) export | Prenol-45n teichoic acid-alanine substituted + Peptidoglycan polymer (n-1 subunits) <=> glycerol teichoic acid (n=45), linked, D-ala substituted + H+ + Undecaprenylphosphate | cytosol | 3.6.3.40 | QUC02091.1 | -
Peptidoglycan subunit synthesis | Undecaprenyl-diphospho-N-acetylmuramoyl--N-acetylglucosamine-L-ala-D-glu-meso-2-6-diaminopimeloyl-D-ala-D-ala + Peptidoglycan polymer (n-1 subunits) <=> Bactoprenyl diphosphate + Peptidoglycan polymer (n subunits) | cytosol | - | QUC02420.1 | -
aminopeptidase | H2O + gly-asp-L <=> Glycine + L-Aspartate | cytosol | 3.4.13.18 | QUC04595.1 or QUC03526.1 or QUC03798.1 or QUC02936.1 | -
Gly-Phe aminopeptidase | Gly-Phe + H2O <=> L-Phenylalanine + Glycine | cytosol | 3.4.11.2 | QUC04595.1 or QUC03526.1 or QUC03798.1 or QUC02936.1 | -
aminopeptidase | H2O + L-alanylglycine <=> L-Alanine + Glycine | cytosol | 3.4.13.18 | QUC04595.1 or QUC03526.1 or QUC03798.1 or QUC02936.1 | -
Gly-Try aminopeptidase | Gly-Tyr + H2O <=> Glycine + L-Tyrosine | cytosol | 3.4.11.2 | QUC04595.1 or QUC03526.1 or QUC03798.1 or QUC02936.1 | -
aminopeptidase | Gly-Gln + H2O <=> Glycine + L-Glutamine | cytosol | 3.4.13.18 | QUC04595.1 or QUC03526.1 or QUC03798.1 or QUC02936.1 | -
Gly-Cys aminopeptidase | Gly-Cys + H2O <=> Glycine + L-Cysteine | cytosol | 3.4.11.2 | QUC04595.1 or QUC03526.1 or QUC03798.1 or QUC02936.1 | -
methionyl aminopeptidase | gly-glu-L + H2O <=> L-Glutamate + Glycine | cytosol | - | QUC04595.1 or QUC03526.1 or QUC03798.1 or QUC02936.1 | -
10-Formyltetrahydrofolate:L-glutamate ligase (ADP-forming) | 10-Formyltetrahydrofolate + ATP + L-Glutamate => 10-Formyl-THF-L-glutamate + ADP + Phosphate + H+ | cytosol | 6.3.2.12, 6.3.2.17 | QUC04777.1 and QUC04777.1 | -
methionyl aminopeptidase | H2O + ala-L-glu-L <=> L-Glutamate + L-Alanine | cytosol | - | QUC04595.1 or QUC03526.1 or QUC03798.1 or QUC02936.1 | -
methionyl aminopeptidase | H2O + ala-L-Thr-L <=> L-Threonine + L-Alanine | cytosol | - | QUC04595.1 or QUC03526.1 or QUC03798.1 or QUC02936.1 | -
aminopeptidase | Ala-Gln + H2O <=> L-Alanine + L-Glutamine | cytosol | 3.4.13.18 | QUC04595.1 or QUC03526.1 or QUC03798.1 or QUC02936.1 | -
aminopeptidase | H2O + ala-L-asp-L <=> L-Alanine + L-Aspartate | cytosol | 3.4.13.18 | QUC04595.1 or QUC03526.1 or QUC03798.1 or QUC02936.1 | -
aminopeptidase | Ala-His + H2O <=> L-Alanine + L-Histidine | cytosol | 3.4.13.18 | QUC04595.1 or QUC03526.1 or QUC03798.1 or QUC02936.1 | -
methionyl aminopeptidase | met-L-ala-L + H2O + H+ <=> L-Alanine + L-Methionine | cytosol | - | QUC04595.1 or QUC03526.1 or QUC03798.1 or QUC02936.1 | -
aminopeptidase | H2O + Gly-Met <=> Glycine + L-Methionine | cytosol | 3.4.13.18 | QUC04595.1 or QUC03526.1 or QUC03798.1 or QUC02936.1 | -
Gly-Leu aminopeptidase | Gly-Leu + H2O <=> Glycine + L-Leucine | cytosol | 3.4.11.2 | QUC04595.1 or QUC03526.1 or QUC03798.1 or QUC02936.1 | -
methionyl aminopeptidase | H2O + gly-asn-L <=> Glycine + L-Asparagine | cytosol | - | QUC04595.1 or QUC03526.1 or QUC03798.1 or QUC02936.1 | -
Sulfate adenyltransferase | GTP + Sulfate + H2O + ATP => GDP + APS + Phosphate + PPi + H+ | cytosol | - | QUC02849.1 and QUC02850.1 | -
12-methyl-3-hydroxy-tetra-decanoyl-ACP hydro-lyase | 12-methyl-3-hydroxy-tetra-decanoyl-ACP <=> 12-methyl-trans-tetra-dec-2-enoyl-ACP + H2O | cytosol | 4.2.1.0 | QUC03578.1 | -
Methyltransferase | S-Adenosyl-L-methionine + Tetrahydropteroyltri-L-glutamate => S-Adenosyl-homocysteine + 5-Methyltetrahydropteroyltri-L-glutamate + H+ | cytosol | 2.1.1.- | QUC04159.1 | -
diacylglycerol kinase (n-C14:1) | 1,2-Diacyl-sn-glycerol ditetradec-7-enoyl + ATP => 1,2-ditetradec-7-enoyl-sn-glycerol 3-phosphate + ADP | cytosol | 2.7.1.107 | QUC02114.1 | -
CDP-diacylglycerol synthetase (n-C14:1) | CTP + 1,2-ditetradec-7-enoyl-sn-glycerol 3-phosphate => CDP-1,2-ditetradec-7-enoylglycerol + PPi + H+ | cytosol | 2.7.7.41 | QUC02255.1 | -
Phosphatidylglycerol synthase (n-C14:1) | Glycerol-3-phosphate + CDP-1,2-ditetradec-7-enoylglycerol <=> Phosphatidylglycerophosphate ditetradec-7-enoyl + CMP | cytosol | 2.7.8.5 | QUC02123.1 | -
anteisoheptadecanoyl-Diacylglycerol kinase | 1,2-Dianteisoheptadecanoyl-sn-glycerol + ATP <=> 1,2-dianteisoheptadecanoyl-sn-glycerol 3-phosphate + ADP | cytosol | 2.7.1.107 | QUC02114.1 | -
anteisoheptadecanoyl-phosphatidate cytidylyltransferase | CTP + 1,2-dianteisoheptadecanoyl-sn-glycerol 3-phosphate => CDP-1,2-dianteisoheptadecanoylglycerol + PPi + H+ | cytosol | 2.7.7.41 | QUC02255.1 | -
anteisoheptadecanoyl-CDPdiacylglycerol:sn-glycerol-3-phosphate 3-phosphatidyltransferase | Glycerol-3-phosphate + CDP-1,2-dianteisoheptadecanoylglycerol <=> Dianteisoheptadecanoylphosphatidylglycerophosphate + CMP | cytosol | 2.7.8.5 | QUC02123.1 | -
O3-acetyl-L-serine:thiosulfate 2-amino-2-carboxyethyltransferase (reducing, L-cysteine-forming) | H2S2O3 + O-Acetyl-L-serine + trdrd => Acetate + Sulfite + H+ + L-Cysteine + trdox | cytosol | 2.5.1.47, 2.5.1.49 | QUC04681.1 | -
7-methyl-3-hydroxy-octanoyl-ACP hydro-lyase | 7-methyl-3-hydroxy-octanoyl-ACP <=> 7-methyl-trans-oct-2-enoyl-ACP + H2O | cytosol | 4.2.1.0 | QUC03578.1 | -
NAD kinase (dTTP) | TTP + NAD => dTDP + NADP + H+ | cytosol | 2.7.1.23 | QUC04599.1 | -
palmitoyl-lipoteichoic acid synthesis (n=24), linked, N-acetylglucosamine substituted | Palmitoyllipoteichoic acid (n=24), linked, unsubstituted + 24 UDP-N-acetylglucosamine <=> Palmitoyllipoteichoic acid (n=24), linked, N-acetyl-D-glucosamine + 24 UDP | cytosol | 2.7.8.- | QUC04920.1 | -
methionyl aminopeptidase | gly-pro-L + H2O => L-Proline + Glycine | cytosol | - | QUC04595.1 or QUC03526.1 or QUC03798.1 or QUC02936.1 | -
FACOAL150(anteiso) | fa4 + ATP + CoA => PPi + AMP + fa4coa | cytosol | 6.2.1.3 | QUC04510.1 | -
anteisopentadecanoyl-glycerol-3-phosphate O-acyltransferase | fa4coa + Glycerol-3-phosphate => 1-anteisopentadecanoyl-sn-glycerol 3-phosphate + CoA | cytosol | 2.3.1.15 | QUC04016.1 | -
lactate oxidation | L-Lactate + Ubiquinone-8 => Ubiquinol-8 + Pyruvate | cytosol | 1.1.2.3 | QUC03490.1 or QUC02764.1 | -
UTP:pyruvate 2-O-phosphotransferase | UTP + Pyruvate => UDP + Phosphoenolpyruvate + H+ | cytosol | 2.7.1.40 | QUC04431.1 | -
pyruvate ferredoxin oxidoreductase | Reducedferredoxin + CO2 + Acetyl-CoA + H+ <=> Oxidizedferredoxin + CoA + Pyruvate | cytosol | 1.2.7.1 | QUC04343.1 | -
CTP:pyruvate 2-O-phosphotransferase | Pyruvate + CTP => Phosphoenolpyruvate + H+ + CDP | cytosol | 2.7.1.40 | QUC04431.1 | -
3-(indol-3-yl)pyruvate:ferredoxin oxidoreductase (decarboxylating,CoA-indole-acetylating) | Indolepyruvate + CoA + Oxidizedferredoxin <=> S-2-(Indol-3-yl)acetyl-CoA + CO2 + Reducedferredoxin | cytosol | 1.2.7.8 | QUC04508.1 or QUC03555.1 or QUC04504.1 | -
glycerol-3-phosphate acyltransferase (C18:0) | Octadecanoyl-ACP + H+ + Glycerol-3-phosphate => 1-octadecanoyl-sn-glycerol 3-phosphate + ACP | cytosol | 2.3.1.15 | QUC04016.1 | -
isopentadecanoyl-Diacylglycerol kinase | 1,2-Diisopentadecanoyl-sn-glycerol + ATP <=> 1,2-diisopentadecanoyl-sn-glycerol 3-phosphate + ADP | cytosol | 2.7.1.107 | QUC02114.1 | -
isopentadecanoyl-phosphatidate cytidylyltransferase | CTP + 1,2-diisopentadecanoyl-sn-glycerol 3-phosphate => PPi + H+ + CDP-1,2-diisopentadecanoylglycerol | cytosol | 2.7.7.41 | QUC02255.1 | -
isopentadecanoyl-CDPdiacylglycerol:sn-glycerol-3-phosphate 3-phosphatidyltransferase | Glycerol-3-phosphate + CDP-1,2-diisopentadecanoylglycerol <=> Diisopentadecanoylphosphatidylglycerophosphate + CMP | cytosol | 2.7.8.5 | QUC02123.1 | -
anteisopentadecanoyl-lipoteichoic acid synthesis (n=24), linked, N-acetylglucosamine substituted | Anteisopentadecanoyllipoteichoic acid (n=24), linked, unsubstituted + 24 UDP-N-acetylglucosamine <=> Anteisopentadecanoyllipoteichoic acid (n=24), linked, N-acetyl-D-glucosamine + 24 UDP | cytosol | 2.7.8.- | QUC04920.1 | -
diacylglycerol kinase (n-C18:1) | 1,2-Diacyl-sn-glycerol dioctadec-11-enoyl + ATP <=> 1,2-dioctadec-11-enoyl-sn-glycerol 3-phosphate + ADP | cytosol | 2.7.1.107 | QUC02114.1 | -
CDP-diacylglycerol synthetase (n-C18:1) | CTP + 1,2-dioctadec-11-enoyl-sn-glycerol 3-phosphate => PPi + H+ + CDP-1,2-dioctadec-11-enoylglycerol | cytosol | 2.7.7.41 | QUC02255.1 | -
Phosphatidylglycerol synthase (n-C18:1) | CDP-1,2-dioctadec-11-enoylglycerol + Glycerol-3-phosphate <=> Phosphatidylglycerophosphate dioctadec-11-enoyl + CMP | cytosol | 2.7.8.5 | QUC02123.1 | -
diacylglycerol kinase (n-C16:0) | 1,2-Diacyl-sn-glycerol dihexadecanoyl + ATP => 1,2-dihexadecanoyl-sn-glycerol 3-phosphate + ADP | cytosol | 2.7.1.107 | QUC02114.1 | -
CDP-diacylglycerol synthetase (n-C16:0) | CTP + 1,2-dihexadecanoyl-sn-glycerol 3-phosphate => PPi + H+ + CDP-1,2-dihexadecanoylglycerol | cytosol | 2.7.7.41 | QUC02255.1 | -
Phosphatidylglycerol synthase (n-C16:0) | CDP-1,2-dihexadecanoylglycerol + Glycerol-3-phosphate <=> Phosphatidylglycerophosphate dihexadecanoyl + CMP | cytosol | 2.7.8.5 | QUC02123.1 | -
Undecaprenyl-diphospho-N-acetylmuramoyl-(N-acetylglucosamine)- | Undecaprenyl-diphospho-N-acetylmuramoyl-(N-acetylglucosamine)-L-alanyl-D-glutamyl-L-lysyl-D-alanyl-D-alanine + ATP + NH3 => Undecaprenyl-diphospho-N-acetylmuramoyl-(N-acetylglucosamine)-L-alanyl-D-glutaminyl-L-lysyl-D-alanyl-D-alanine + ADP + Phosphate + H+ | cytosol | 6.3.1.2 | QUC02741.1 | -
guanylate kinase (GMP:dATP) | dATP + H+ + GMP <=> dADP + GDP | cytosol | - | QUC02100.1 | -
6-methyl-3-hydroxy-octanoyl-ACP hydro-lyase | 6-methyl-3-hydroxy-octanoyl-ACP <=> 6-methyl-trans-oct-2-enoyl-ACP + H2O | cytosol | 4.2.1.0 | QUC03578.1 | -
RNA transcription | => RNA transcription | cytosol | - | (QUC03628.1 or QUC03629.1) and QUC03419.1 and QUC04740.1 and QUC02086.1 and QUC03817.1 and (QUC03628.1 or QUC03629.1) and QUC02079.1 | -
murein D,D-carboxypeptidase (murein5p4p) (periplasm) | two linked disacharide pentapeptide and tetrapeptide murein units (uncrosslinked, middle of chain) + H2O <=> D-Alanine + two linked disacharide tetrapeptide murein units (uncrosslinked, middle of chain) | cytosol | 3.4.16.4 | QUC02148.1 | -
myristoyl-lipoteichoic acid synthesis (n=24), unlinked, D-alanine substituted | 24 D-Alanine + Myristoyllipoteichoic acid (n=24), linked, unsubstituted + 24 ATP => Myristoyllipoteichoic acid (n=24), linked, D-alanine substituted + 24 PPi + 24 AMP + 50 H+ | cytosol | - | QUC02394.1 | -
isopentadecanoyl-lipoteichoic acid synthesis (n=24), unlinked, D-alanine substituted | Isopentadecanoyllipoteichoic acid (n=24), linked, unsubstituted + 24 ATP + 24 D-Alanine => Isopentadecanoyllipoteichoic acid (n=24), linked, D-alanine substituted + 24 PPi + 24 AMP + 48 H+ | cytosol | - | QUC02394.1 | -
isotetradecanoyl-lipoteichoic acid synthesis (n=24), unlinked, D-alanine substituted | Isotetradecanoyllipoteichoic acid (n=24), linked, unsubstituted + 24 ATP + 24 D-Alanine => Isotetradecanoyllipoteichoic acid (n=24), linked, D-alanine substituted + 24 PPi + 24 AMP + 48 H+ | cytosol | - | QUC02394.1 | -
palmitoyl-lipoteichoic acid synthesis (n=24), unlinked, D-alanine substituted | 24 ATP + 24 D-Alanine + Palmitoyllipoteichoic acid (n=24), linked, unsubstituted => Palmitoyllipoteichoic acid (n=24), linked, D-alanine substituted + 24 PPi + 24 AMP + 48 H+ | cytosol | - | QUC02394.1 | -
isohexadecanoyl-lipoteichoic acid synthesis (n=24), unlinked, D-alanine substituted | Isohexadecanoyllipoteichoic acid (n=24), linked, unsubstituted + 24 ATP + 24 D-Alanine => Isohexadecanoyllipoteichoic acid (n=24), linked, D-alanine substituted + 24 PPi + 24 AMP + 48 H+ | cytosol | - | QUC02394.1 | -
anteisopentadecanoyl-lipoteichoic acid synthesis (n=24), unlinked, D-alanine substituted | 24 ATP + 24 D-Alanine + Anteisopentadecanoyllipoteichoic acid (n=24), linked, unsubstituted => Anteisopentadecanoyllipoteichoic acid (n=24), linked, D-alanine substituted + 24 PPi + 24 AMP + 47 H+ | cytosol | - | QUC02394.1 | -
D-alanine-poly(phosphoribitol) ligase | 45 ATP + 45 D-Alanine + Prenol-45n teichoic acid => Prenol-45n teichoic acid-alanine substituted + 45 PPi + 45 AMP + 90 H+ | cytosol | 6.1.1.13 | QUC02392.1 and QUC02394.1 and QUC02391.1 | -
isoheptadecanoyl-lipoteichoic acid synthesis (n=24), unlinked, D-alanine substituted | Isoheptadecanoyllipoteichoic acid (n=24), linked, unsubstituted + 24 ATP + 24 D-Alanine => Isoheptadecanoyllipoteichoic acid (n=24), linked, D-alanine substituted + 24 PPi + 24 AMP + 48 H+ | cytosol | - | QUC02394.1 | -
murein D,D-carboxypeptidase (murein5px4p) (periplasm) | two disacharide linked murein units, pentapeptide crosslinked tetrapeptide (A2pm->D-ala) (middle of chain) + H2O <=> D-Alanine + two disacharide linked murein units, tetrapeptide corsslinked tetrapeptide (A2pm->D-ala) (middle of chain) | cytosol | 3.4.16.4 | QUC02148.1 | -
anteisoheptadecanoyl-lipoteichoic acid synthesis (n=24), unlinked, D-alanine substituted | Anteisoheptadecanoyllipoteichoic acid (n=24), linked, unsubstituted + 24 ATP + 24 D-Alanine => Anteisoheptadecanoyllipoteichoic acid (n=24), linked, D-alanine substituted + 24 PPi + 24 AMP + 48 H+ | cytosol | - | QUC02394.1 | -
stearoyl-lipoteichoic acid synthesis (n=24), unlinked, D-alanine substituted | 24 ATP + 24 D-Alanine + Stearoyllipoteichoic acid (n=24), linked, unsubstituted => Stearoyllipoteichoic acid (n=24), linked, D-alanine substituted + 24 PPi + 24 AMP + 48 H+ | cytosol | - | QUC02394.1 | -
murein D,D-endopeptidase (murein4px4p) (periplasm) | two disacharide linked murein units, tetrapeptide corsslinked tetrapeptide (A2pm->D-ala) (middle of chain) + H2O <=> two linked disacharide tetrapeptide murein units (uncrosslinked, middle of chain) | cytosol | - | QUC02148.1 | -
3-hydroxyacyl-[acyl-carrier-protein] dehydratase (n-C18:1) | (R)-3-hydroxy-cis-vacc-11-enoyl-[acyl-carrier protein] <=> trans-3-cis-11-vacceoyl-[acyl-carrier protein] + H2O | cytosol | 4.2.1.61 | QUC03578.1 | -
glycerol-3-phosphate acyltransferase (C12:0) | Glycerol-3-phosphate + Dodecanoyl-ACP => 1-dodecanoyl-sn-glycerol 3-phosphate + ACP | cytosol | 2.3.1.15 | QUC04016.1 | -
aminopeptidase | Ala-Leu + H2O => L-Alanine + L-Leucine | cytosol | 3.4.13.18 | QUC04595.1 or QUC03526.1 or QUC03798.1 or QUC02936.1 | -
FACOAL170(anteiso) | fa12 + ATP + CoA => fa12coa + PPi + AMP | cytosol | 6.2.1.3 | QUC04510.1 | -
anteisoheptadecanoyl-glycerol-3-phosphate O-acyltransferase | Glycerol-3-phosphate + fa12coa => 1-anteisoheptadecanoyl-sn-glycerol 3-phosphate + CoA | cytosol | 2.3.1.15 | QUC04016.1 | -
Protein biosynthesis | => Protein biosynthesis | cytosol | - | QUC03274.1 or QUC03613.1 or (QUC02760.1 and QUC03603.1 and QUC03964.1 and QUC02274.1 and QUC03473.1 and QUC03607.1 and QUC03615.1 and QUC03777.1 and QUC02291.1 and QUC03794.1 and QUC03792.1 and QUC02260.1 and QUC03789.1 and QUC02033.1 and QUC04796.1 and QUC03814.1 and QUC03117.1 and QUC02750.1 and QUC03781.1 and QUC04738.1 and QUC02032.1 and QUC03778.1 and QUC03773.1 and QUC04542.1 and QUC03118.1 and QUC03774.1 and QUC04771.1 and QUC02419.1 and QUC02048.1 and QUC03784.1 and QUC04543.1 and QUC03418.1 and QUC03475.1 and QUC02311.1 and QUC03776.1 and QUC04541.1 and QUC03788.1 and QUC02070.1 and QUC03795.1 and QUC02270.1 and QUC03775.1 and QUC02074.1 and QUC03610.1 and QUC04900.1 and QUC03780.1 and QUC04720.1 and QUC02106.1 and QUC03783.1 and QUC02279.1 and QUC03614.1 and QUC03791.1 and QUC02275.1 and QUC02599.1 and QUC03790.1 and QUC03471.1 and QUC03813.1 and QUC03771.1 and QUC02458.1 and QUC02117.1 and QUC03793.1 and QUC03818.1 and QUC03816.1 and QUC04715.1 and QUC03263.1 and QUC04730.1 and QUC03770.1 and QUC04941.1 and QUC03815.1 and QUC03779.1 and QUC03461.1 and QUC03782.1 and QUC02292.1 and QUC03785.1) or QUC03616.1 | -
dTDP-6-deoxy-L-mannose:NADP+ 4-oxidoreductase | GDP-L-rhamnose + NADP <=> GDP-4-oxo-L-rhamnose + NADPH + H+ | cytosol | 1.1.1.133 | QUC03713.1 | -
N-Acetyl-D-glucosamine(anhydrous)N-Acetylmuramyl-tripeptide amidase | N-Acetyl-D-glucosamine(anhydrous)N-Acetylmuramyl-tripeptide + H2O <=> L-alanine-D-glutamate-meso-2,6-diaminoheptanedioate + N-Acetyl-D-glucosamine(anhydrous)N-Acetylmuramic acid | cytosol | - | QUC02407.1 | -
anhydrous-N-Acetylmuramyl-tripeptide amidase | 1,6-anhydrous-N-Acetylmuramyl-tripeptide + H2O <=> 1,6-anhydrous-N-Acetylmuramate + L-alanine-D-glutamate-meso-2,6-diaminoheptanedioate | cytosol | - | QUC02407.1 | -
anhydrous-N-Acetylmuramyl-tetrapeptide amidase | 1,6-anhydrous-N-Acetylmuramyl-tetrapeptide + H2O <=> L-alanine-D-glutamate-meso-2,6-diaminoheptanedioate-D-alanine + 1,6-anhydrous-N-Acetylmuramate | cytosol | - | QUC02407.1 | -
N-Acetyl-D-glucosamine(anhydrous)N-Acetylmuramyl-tetrapeptide amidase | N-Acetyl-D-glucosamine(anhydrous)N-Acetylmuramyl-tetrapeptide + H2O <=> L-alanine-D-glutamate-meso-2,6-diaminoheptanedioate-D-alanine + N-Acetyl-D-glucosamine(anhydrous)N-Acetylmuramic acid | cytosol | - | QUC02407.1 | -
isohexadecanoyl-Diacylglycerol kinase | 1,2-Diisohexadecanoyl-sn-glycerol + ATP => ADP + 1,2-diisohexadecanoyl-sn-glycerol 3-phosphate | cytosol | 2.7.1.107 | QUC02114.1 | -
isohexadecanoyl-phosphatidate cytidylyltransferase | 1,2-diisohexadecanoyl-sn-glycerol 3-phosphate + CTP => CDP-1,2-diisohexadecanoylglycerol + PPi + H+ | cytosol | 2.7.7.41 | QUC02255.1 | -
isohexadecanoyl-CDPdiacylglycerol:sn-glycerol-3-phosphate 3-phosphatidyltransferase | Glycerol-3-phosphate + CDP-1,2-diisohexadecanoylglycerol <=> Diisohexadecanoylphosphatidylglycerophosphate + CMP | cytosol | 2.7.8.5 | QUC02123.1 | -
diacylglycerol kinase (n-C18:0) | 1,2-Diacyl-sn-glycerol dioctadecanoyl + ATP => ADP + 1,2-dioctadecanoyl-sn-glycerol 3-phosphate | cytosol | 2.7.1.107 | QUC02114.1 | -
CDP-diacylglycerol synthetase (n-C18:0) | 1,2-dioctadecanoyl-sn-glycerol 3-phosphate + CTP => CDP-1,2-dioctadecanoylglycerol + PPi + H+ | cytosol | 2.7.7.41 | QUC02255.1 | -
Phosphatidylglycerol synthase (n-C18:0) | Glycerol-3-phosphate + CDP-1,2-dioctadecanoylglycerol <=> Phosphatidylglycerophosphate dioctadecanoyl + CMP | cytosol | 2.7.8.5 | QUC02123.1 | -
phosphatidylglycerol phosphate phosphatase (n-C18:0) | H2O + Phosphatidylglycerophosphate dioctadecanoyl => Phosphate + H+ + Phosphatidylglycerol dioctadecanoyl | cytosol | 3.1.3.27 | - | -
stearoyl-cardiolipin synthase | 2 Phosphatidylglycerol dioctadecanoyl => Glycerol + Stearoylcardiolipin (B. subtilis) | cytosol | - | - | -
Phosphatidylserine syntase (n-C18:0) | L-Serine + CDP-1,2-dioctadecanoylglycerol => CMP + 2 H+ + phosphatidylserine dioctadecanoyl | cytosol | 2.7.8.8 | - | -
Phosphatidylserine decarboxylase (n-C18:0) | phosphatidylserine dioctadecanoyl + 2 H+ => CO2 + phosphatidylethanolamine dioctadecanoyl | cytosol | 4.1.1.65 | - | -
glycerol-3-phosphate acyltransferase (C14:0) | Myristoyl-ACP + Glycerol-3-phosphate => 1-tetradecanoyl-sn-glycerol 3-phosphate + ACP | cytosol | 2.3.1.15 | QUC04016.1 | -
NADH:hydrogen-peroxide oxidoreductase | NADH + H2O2 + H+ => 2 H2O + NAD | cytosol | 1.11.1.1 | QUC03885.1 or QUC03887.1 | -
fatty-acid--CoA ligase (hexadecenoate), peroxisomal | hexadecenoate + ATP + CoA => Hexadecenoyl-CoA + PPi + AMP | cytosol | - | QUC04510.1 | -
3-Phospho-D-glyceroyl phosphate phosphohydrolase | H2O + 1,3-Bisphospho-D-glycerate => Phosphate + H+ + 3-Phosphoglycerate | cytosol | 3.6.1.7 | QUC03908.1 | -
ATP:D-fructose 6-phosphotransferase | D-Fructose + ATP => ADP + H+ + D-fructose-6-phosphate | cytosol | 2.7.1.1, 2.7.1.4 | QUC03030.1 | -
D-mannose-6-phosphate aldose-ketose-isomerase | D-mannose-6-phosphate <=> D-fructose-6-phosphate | cytosol | 5.3.1.8 | QUC02743.1 | -
D-glucose-6-phosphate aldose-ketose-isomerase | D-glucose-6-phosphate <=> D-fructose-6-phosphate | cytosol | 5.3.1.9 | QUC03341.1 | -
Arbutin 6-phosphate glucohydrolase | H2O + Arbutin-6P <=> D-glucose-6-phosphate + Quinol | cytosol | 3.2.1.86 | QUC02549.1 or QUC03537.1 or QUC04840.1 or QUC04472.1 or QUC03519.1 or QUC04993.1 or QUC03161.1 | -
13-methyl-3-hydroxy-tetra-decanoyl-ACP hydro-lyase | 13-methyl-3-hydroxy-tetra-decanoyl-ACP <=> 13-methyl-trans-tetra-dec-2-enoyl-ACP + H2O | cytosol | 4.2.1.0 | QUC03578.1 | -
6-phospho-beta-glucosidase | H2O + Salicin-6P => D-glucose-6-phosphate + Saligenin | cytosol | - | QUC02549.1 or QUC03537.1 or QUC04840.1 or QUC04472.1 or QUC03519.1 or QUC04993.1 or QUC03161.1 | -
isoheptadecanoyl-Diacylglycerol kinase | 1,2-Diisoheptadecanoyl-sn-glycerol + ATP <=> 1,2-diisoheptadecanoyl-sn-glycerol 3-phosphate + ADP | cytosol | 2.7.1.107 | QUC02114.1 | -
isoheptadecanoyl-phosphatidate cytidylyltransferase | CTP + 1,2-diisoheptadecanoyl-sn-glycerol 3-phosphate => PPi + H+ + CDP-1,2-diisoheptadecanoylglycerol | cytosol | 2.7.7.41 | QUC02255.1 | -
isoheptadecanoyl-CDPdiacylglycerol:sn-glycerol-3-phosphate 3-phosphatidyltransferase | CDP-1,2-diisoheptadecanoylglycerol + Glycerol-3-phosphate <=> Diisoheptadecanoylphosphatidylglycerophosphate + CMP | cytosol | 2.7.8.5 | QUC02123.1 | -
3-hydroxyacyl-[acyl-carrier-protein] dehydratase (n-C18:0) | R-3-Hydroxyoctadecanoyl-acyl-carrierprotein- <=> trans-octadec-2-enoyl-[acyl-carrier protein] + H2O | cytosol | 4.2.1.61 | QUC03578.1 | -
myristoyl-glycerol-3-phosphate O-acyltransferase | Myristoyl-CoA + Glycerol-3-phosphate => CoA + 1-tetradecanoyl-sn-glycerol 3-phosphate | cytosol | 2.3.1.15 | QUC04016.1 | -
glycerol-3-phosphate acyltransferase (C18:1) | Octadecenoyl-ACP + 2 H+ + Glycerol-3-phosphate => 1-octadec-11-enoyl-sn-glycerol 3-phosphate + ACP | cytosol | 2.3.1.15 | QUC04016.1 | -
3-Oxooctodecanoyl-ACP:malonyl-[acyl-carrier-protein] C-acyltransferase (decarboxylating) | hexadecanoyl-acp + Malonyl-acyl-carrierprotein- => CO2 + ACP + 3-Oxooctodecanoyl-ACP | cytosol | 2.3.1.0 | QUC03576.1 | -
3-Hydroxyoctodecanoyl-ACP:NADP+ oxidoreductase | 3-Oxooctodecanoyl-ACP + NADPH + H+ <=> 3-Hydroxyoctodecanoyl-ACP + NADP | cytosol | 1.1.1.0 | QUC03575.1 | -
trans-Octodec-2-enoyl-ACP hydro-lyase | 3-Hydroxyoctodecanoyl-ACP <=> trans-Octodec-2-enoyl-ACP + H2O | cytosol | 4.2.1.0 | QUC03578.1 | -
isopentadecanoyl-lipoteichoic acid synthesis (n=24), linked, N-acetylglucosamine substituted | 24 UDP-N-acetylglucosamine + Isopentadecanoyllipoteichoic acid (n=24), linked, unsubstituted <=> Isopentadecanoyllipoteichoic acid (n=24), linked, N-acetyl-D-glucosamine + 24 UDP | cytosol | 2.7.8.- | QUC04920.1 | -
anteisopentadecanoyl-Diacylglycerol kinase | 1,2-Dianteisopentadecanoyl-sn-glycerol + ATP <=> ADP + 1,2-dianteisopentadecanoyl-sn-glycerol 3-phosphate | cytosol | 2.7.1.107 | QUC02114.1 | -
anteisopentadecanoyl-phosphatidate cytidylyltransferase | 1,2-dianteisopentadecanoyl-sn-glycerol 3-phosphate + CTP => PPi + H+ + CDP-1,2-dianteisopentadecanoylglycerol | cytosol | 2.7.7.41 | QUC02255.1 | -
anteisopentadecanoyl-CDPdiacylglycerol:sn-glycerol-3-phosphate 3-phosphatidyltransferase | CDP-1,2-dianteisopentadecanoylglycerol + Glycerol-3-phosphate <=> Dianteisopentadecanoylphosphatidylglycerophosphate + CMP | cytosol | 2.7.8.5 | QUC02123.1 | -
9-methyl-3-hydroxy-decanoyl-ACP hydro-lyase | 9-methyl-3-hydroxy-decanoyl-ACP <=> 9-methyl-trans-dec-2-enoyl-ACP + H2O | cytosol | 4.2.1.0 | QUC03578.1 | -
FACOAL140(ISO) | fa1 + ATP + CoA => PPi + AMP + fa1coa | cytosol | 6.2.1.3 | QUC04510.1 | -
isotetradecanoyl-glycerol-3-phosphate O-acyltransferase | fa1coa + Glycerol-3-phosphate => 1-isotetradecanoyl-sn-glycerol 3-phosphate + CoA | cytosol | 2.3.1.15 | QUC04016.1 | -
glycerol-3-phosphate acyltransferase (C14:1) | Tetradecenoyl-ACP + 2 H+ + Glycerol-3-phosphate => 1-tetradec-7-enoyl-sn-glycerol 3-phosphate + ACP | cytosol | 2.3.1.15 | QUC04016.1 | -
Glycerone phosphate phosphohydrolase (alkaline optimum) | H2O + Glycerone-phosphate => Phosphate + Glycerone | cytosol | 3.1.3.1, 3.1.3.2 | QUC03147.1 | -
glycerol-3-phosphate: acyl-coa acyltransferase (16:0) | H+ + Glycerol-3-phosphate + Palmitoyl-CoA => 1-hexadecanoyl-sn-glycerol 3-phosphate + CoA | cytosol | 2.3.1.15 | QUC04016.1 | -
FACOAL170(ISO) | fa11 + ATP + CoA => PPi + AMP + fa11coa | cytosol | 6.2.1.3 | QUC04510.1 | -
isoheptadecanoyl-glycerol-3-phosphate O-acyltransferase | fa11coa + Glycerol-3-phosphate => 1-isoheptadecanoyl-sn-glycerol 3-phosphate + CoA | cytosol | 2.3.1.15 | QUC04016.1 | -
FACOAL150(ISO) | fa3 + ATP + CoA => PPi + AMP + fa3coa | cytosol | 6.2.1.3 | QUC04510.1 | -
isopentadecanoyl-glycerol-3-phosphate O-acyltransferase | fa3coa + Glycerol-3-phosphate => 1-isopentadecanoyl-sn-glycerol 3-phosphate + CoA | cytosol | 2.3.1.15 | QUC04016.1 | -
3-Hydroxy-2-methylpropanoate:NAD+ oxidoreductase | 3-Hydroxyisobutyrate + NAD <=> 3-Oxo-2-methylpropanoate + NADH + H+ | cytosol | 1.1.1.31 | QUC04648.1 | -
Dihydrolipoamide:NAD+ oxidoreductase | Dihydrolipoamide + NAD <=> Lipoamide + NADH + H+ | cytosol | 1.8.1.4 | QUC02243.1 | -
glycerol-3-phosphate acyltransferase (C16:1) | Hexadecenoyl-ACP + 2 H+ + Glycerol-3-phosphate => 1-hexadec-9-enoyl-sn-glycerol 3-phosphate + ACP | cytosol | 2.3.1.15 | QUC04016.1 | -
isohexadecanoyl-lipoteichoic acid synthesis (n=24), linked, N-acetylglucosamine substituted | 24 UDP-N-acetylglucosamine + Isohexadecanoyllipoteichoic acid (n=24), linked, unsubstituted <=> Isohexadecanoyllipoteichoic acid (n=24), linked, N-acetyl-D-glucosamine + 24 UDP | cytosol | 2.7.8.- | QUC04920.1 | -
murein D,D-endopeptidase (murein4px4px4p) (periplasm) | three disacharide linked murein units (tetrapeptide crosslinked tetrapeptide (A2pm->D-ala) & tetrapeptide corsslinked tetrapeptide (A2pm->D-ala)) (middle of chain) + H2O <=> three disacharide linked murein units (tetrapeptide crosslinked tetrapeptide (A2pm->D-ala), one uncrosslinked tetrapaptide) (middle of chain) | cytosol | - | QUC02148.1 | -
diacylglycerol kinase (n-C12:0) | 1,2-Diacyl-sn-glycerol didodecanoyl + ATP => ADP + 1,2-didodecanoyl-sn-glycerol 3-phosphate | cytosol | 2.7.1.107 | QUC02114.1 | -
CDP-diacylglycerol synthetase (n-C12:0) | 1,2-didodecanoyl-sn-glycerol 3-phosphate + CTP => CDP-1,2-didodecanoylglycerol + PPi + H+ | cytosol | 2.7.7.41 | QUC02255.1 | -
Phosphatidylglycerol synthase (n-C12:0) | Glycerol-3-phosphate + CDP-1,2-didodecanoylglycerol <=> Phosphatidylglycerophosphate didodecanoyl + CMP | cytosol | 2.7.8.5 | QUC02123.1 | -
glycerol-3-phosphate acyltransferase (C16:0) | Palmitoyl-ACP + 2 H+ + Glycerol-3-phosphate => ACP + 1-hexadecanoyl-sn-glycerol 3-phosphate | cytosol | 2.3.1.15 | QUC04016.1 | -
6-phospho-beta-D-glucosyl-(1->4)-D-glucose 6-phosphoglucohydrolase | cellobiose 6-phoshate + H2O => D-Glucose + D-glucose-6-phosphate | cytosol | 3.2.1.86 | QUC02549.1 or QUC03537.1 or QUC04840.1 or QUC04472.1 or QUC03519.1 or QUC04993.1 or QUC03161.1 | -
Amylomaltase (maltohexaose) | Maltose + Maltohexaose <=> Maltoheptaose + D-Glucose | cytosol | 2.4.1.25 | QUC02152.1 | -
Undecaprenyl-diphospho-N-acetylmuramoyl-(N-acetylglucosamine)- | ATP + NH3 + Undecaprenyl-diphospho-N-acetylmuramoyl--N-acetylglucosamine-L-ala-D-glu-meso-2-6-diaminopimeloyl-D-ala-D-ala => Undecaprenyl-diphospho-N-acetylmuramoyl-(N-acetylglucosamine)-L-alanyl-D-glutaminyl-meso-2,6-diaminopimeloyl-D-alanyl-D-alanine + ADP + Phosphate + H+ | cytosol | 6.3.1.2 | QUC02741.1 | -
adenylate kinase (Inorganic triphosphate) | Triphosphate + AMP <=> ADP + PPi | cytosol | - | QUC03797.1 | -
Maltodextrin phosphorylase (maltohexaose) | Phosphate + Maltohexaose <=> Glucose-1-phosphate + Maltopentaose | cytosol | - | QUC04926.1 or QUC03505.1 | -
Maltodextrin phosphorylase (maltopentaose) | Maltopentaose + Phosphate <=> Glucose-1-phosphate + Maltotetraose | cytosol | - | QUC04926.1 or QUC03505.1 | -
1,4-alpha-glucan-branching enzyme | Phosphate + Glycogen <=> Glucose-1-phosphate + glycogen(n-1) | cytosol | - | QUC04926.1 or QUC03505.1 | -
glycogen synthase (ADPGlc) | glycogen(n-1) + ADPglucose <=> Glycogen + ADP | cytosol | 2.4.1.21 | QUC04956.1 or QUC03508.1 | -
3-hydroxyacyl-[acyl-carrier-protein] dehydratase (n-C14:1) | (R)-3-hydroxy-cis-myristol-7-eoyl-[acyl-carrier protein] <=> trans-3-cis-7-myristoleoyl-[acyl-carrier protein] + H2O | cytosol | 4.2.1.61 | QUC03578.1 | -
myristoyl-lipoteichoic acid synthesis (n=24), linked, N-acetylglucosamine substituted | 24 UDP-N-acetylglucosamine + Myristoyllipoteichoic acid (n=24), linked, unsubstituted <=> Myristoyllipoteichoic acid (n=24), linked, N-acetyl-D-glucosamine + 24 UDP | cytosol | 2.7.8.- | QUC04920.1 | -
4-amino-2-methyl-5-phosphomethylpyrimidine synthetase | H2O + NAD + AIR <=> NADH + 2 Formate + 4 H+ + 4-Amino-5-phosphomethyl-2-methylpyrimidine | cytosol | - | QUC04187.1 | -
isotetradecanoyl-Diacylglycerol kinase | 1,2-Diisotetradecanoyl-sn-glycerol + ATP <=> ADP + 1,2-diisotetradecanoyl-sn-glycerol 3-phosphate | cytosol | 2.7.1.107 | QUC02114.1 | -
isotetradecanoyl-phosphatidate cytidylyltransferase | 1,2-diisotetradecanoyl-sn-glycerol 3-phosphate + CTP => CDP-1,2-diisotetradecanoylglycerol + PPi + H+ | cytosol | 2.7.7.41 | QUC02255.1 | -
isotetradecanoyl-CDPdiacylglycerol:sn-glycerol-3-phosphate 3-phosphatidyltransferase | Glycerol-3-phosphate + CDP-1,2-diisotetradecanoylglycerol <=> Diisotetradecanoylphosphatidylglycerophosphate + CMP | cytosol | 2.7.8.5 | QUC02123.1 | -
isotetradecanoyl-lipoteichoic acid synthesis (n=24), linked, N-acetylglucosamine substituted | 24 UDP-N-acetylglucosamine + Isotetradecanoyllipoteichoic acid (n=24), linked, unsubstituted <=> Isotetradecanoyllipoteichoic acid (n=24), linked, N-acetyl-D-glucosamine + 24 UDP | cytosol | 2.7.8.- | QUC04920.1 | -
fatty-acid--CoA ligase (octadecenoate) | octadecenoate + ATP + CoA => Octadecenoyl-CoA + PPi + AMP | cytosol | - | QUC04510.1 | -
Nucleoside triphosphate pyrophosphorylase (dttp) | H2O + TTP => PPi + 2 H+ + dTMP | cytosol | 3.6.1.- | QUC02861.1 | -
diacylglycerol kinase (n-C14:0) | 1,2-Diacyl-sn-glycerol ditetradecanoyl + ATP => ADP + 1,2-ditetradecanoyl-sn-glycerol 3-phosphate | cytosol | 2.7.1.107 | QUC02114.1 | -
CDP-diacylglycerol synthetase (n-C14:0) | 1,2-ditetradecanoyl-sn-glycerol 3-phosphate + CTP => PPi + H+ + CDP-1,2-ditetradecanoylglycerol | cytosol | 2.7.7.41 | QUC02255.1 | -
Phosphatidylglycerol synthase (n-C14:0) | CDP-1,2-ditetradecanoylglycerol + Glycerol-3-phosphate <=> Phosphatidylglycerophosphate ditetradecanoyl + CMP | cytosol | 2.7.8.5 | QUC02123.1 | -
(S)-2-Aceto-2-hydroxybutanoate pyruvate-lyase (carboxylating) | 2-Oxobutyrate + 2-Hydroxyethyl-ThPP <=> TPP + 2-Aceto-2-hydroxybutanoate | cytosol | 2.2.1.6 | QUC02947.1 | -
diacylglycerol kinase (n-C16:1) | 1,2-Diacyl-sn-glycerol dihexadec-9-enoyl + ATP => ADP + 1,2-dihexadec-9-enoyl-sn-glycerol 3-phosphate | cytosol | 2.7.1.107 | QUC02114.1 | -
CDP-diacylglycerol synthetase (n-C16:1) | 1,2-dihexadec-9-enoyl-sn-glycerol 3-phosphate + CTP => CDP-1,2-dihexadec-9-enoylglycerol + PPi + H+ | cytosol | 2.7.7.41 | QUC02255.1 | -
Phosphatidylglycerol synthase (n-C16:1) | Glycerol-3-phosphate + CDP-1,2-dihexadec-9-enoylglycerol <=> Phosphatidylglycerophosphate dihexadec-9-enoyl + CMP | cytosol | 2.7.8.5 | QUC02123.1 | -
rxn04132 | 5-Hydroxyisourate + H2O => CO2 + H+ + (R)-Allantoin | cytosol | - | - | -
rxn04133 | H2O + 5-Hydroxyisourate => Allantoin + CO2 + H+ | cytosol | - | - | -
RXN-13329 | NH3 + Glyoxalate => Iminoglycine + H2O | cytosol | - | - | -
enterobactin Fe(III) binding (spontaneous) | Enterobactin + fe3 => Fe-enterochlin | extracellular space | - | - | -
rxn12008 | all-trans-Heptaprenyl diphosphate + Isopentenyldiphosphate => Farnesylfarnesylgeraniol + PPi + H+ | cytosol | 2.5.1.- | - | -
O-Succinylbenzoyl-CoA 1,4-dihydroxy-2-naphthoate-lyase | Succinylbenzoyl-CoA => CoA + 1-4-Dihydroxy-2-naphthoate | cytosol | 4.1.3.36 | - | -
TECA4S | 30 UDP-N-acetyl-D-galactosamine + H2O + 30 UDP-glucose => 30 UDP + 30 H+ + 30 UMP + tcam | cytosol | - | - | -
stearoyl-UDP-glucosyltransferase (monoglucosyl) | UDP-glucose + 1,2-Diacyl-sn-glycerol dioctadecanoyl => Monoglucosyl-1,2 distearoylglycerol + UDP | cytosol | - | - | -
stearoyl-UDP-glucosyltransferase (diglucosyl) | UDP-glucose + Monoglucosyl-1,2 distearoylglycerol => UDP + Diglucosyl-1,2 distearoylglycerol | cytosol | - | - | -
stearoyl-lipoteichoic acid synthesis (n=24), linked, unsubstituted | 24 CDPglycerol + Diglucosyl-1,2 distearoylglycerol => 24 CMP + 24 H+ + Stearoyllipoteichoic acid (n=24), linked, unsubstituted | cytosol | 2.7.8.12 | - | -
stearoyl-lipoteichoic acid synthesis (n=24), linked, N-acetylglucosamine substituted | Stearoyllipoteichoic acid (n=24), linked, unsubstituted + 24 UDP-N-acetylglucosamine <=> Stearoyllipoteichoic acid (n=24), linked, N-acetyl-D-glucosamine + 24 UDP | cytosol | 2.7.8.- | QUC04920.1 | -
stearoyl-lipoteichoic acid synthesis (n=24), linked, glucose substituted | 24 UDP-glucose + Stearoyllipoteichoic acid (n=24), linked, unsubstituted => 24 UDP + Stearoyllipoteichoic acid (n=24), linked, glucose substituted | cytosol | 2.4.1.52 | - | -
fumarate reductase | Fumarate + 2-Demethylmenaquinol 8 => Succinate + 2-Demethylmenaquinone 8 | cytosol | 1.3.99.1 | - | -
S-adenosylmethione:2-demethylmenaquinone methyltransferase | S-Adenosyl-L-methionine + 2-Demethylmenaquinone 8 => S-Adenosyl-homocysteine + H+ + Menaquinone 8 | cytosol | - | - | -
L-Lactate dehydrogenase (menaquinone) | Menaquinone 8 + L-Lactate => Menaquinol 8 + Pyruvate | cytosol | 1.1.2.3 | QUC03490.1 or QUC02764.1 | -
Adenosine 3',5'-bisphosphate 3'-phosphohydrolase | H2O + Adenosine 3-5-bisphosphate => Phosphate + AMP | cytosol | 3.1.3.7 | - | -
CDP-glycerol:poly(glycerophosphate) glycerophosphotransferase | 45 CDPglycerol + N-Acetyl-beta-D-mannosaminyl-1,4-N-acetyl-D- glucosaminyldiphosphoundecaprenol => 45 CMP + 45 H+ + Prenol-45n teichoic acid | cytosol | 2.7.8.12 | - | -
Poly(glycerol-phosphate) alpha-glucosyltransferase | 45 UDP-glucose + Prenol-45n teichoic acid => 45 UDP + Prenol-45n teichoic acid-glucose substituted | cytosol | 2.4.1.52 | - | -
4-amino-2-methyl-5-phosphomethylpyrimidine synthetase | H2O + AIR => 2 Formate + 4 H+ + 4-Amino-5-phosphomethyl-2-methylpyrimidine | cytosol | - | - | -
RXN-7678 | Chlorophyll b + NADP => 7(1)-Hydroxychlorophyll a + NADPH + O2 | cytosol | - | - | -
biotin-carboxyl-carrier-protein:carbon-dioxide ligase (ADP-forming) | H2CO3 + Holo-[carboxylase] + ATP => Carboxybiotin-carboxyl-carrier protein + ADP + Phosphate + H+ | cytosol | 6.3.4.14 | QUC03577.1 and QUC03579.1 | -
Acetyl-CoA:carbon-dioxide ligase (ADP-forming) | Acetyl-CoA + Carboxybiotin-carboxyl-carrier protein => Malonyl-CoA + Holo-[carboxylase] | cytosol | 6.4.1.2 | QUC03580.1 | -

Genes: QUC04510.1, QUC03958.1, QUC03416.1, QUC03371.1, QUC03472.1, QUC04556.1, QUC02208.1, QUC03412.1, QUC04718.1, QUC04833.1, QUC02209.1, QUC03415.1, QUC04741.1, QUC03960.1, QUC03492.1, QUC02085.1, QUC04595.1, QUC03526.1, QUC03798.1, QUC02936.1, QUC02849.1, QUC02850.1, QUC04777.1, QUC02123.1, QUC04016.1, QUC02255.1, QUC03578.1, QUC02148.1, QUC02394.1, QUC04159.1, QUC02114.1, QUC04926.1, QUC03505.1, QUC04681.1, QUC03577.1, QUC03579.1, QUC04431.1, QUC04599.1, QUC04920.1, QUC03575.1, QUC03490.1, QUC02764.1, QUC04343.1, QUC02741.1, QUC03580.1, QUC02100.1, QUC03628.1, QUC03629.1, QUC03419.1, QUC04740.1, QUC02086.1, QUC03817.1, QUC02079.1, QUC04956.1, QUC03508.1, QUC02091.1, QUC03274.1, QUC03613.1, QUC02760.1, QUC03603.1, QUC03964.1, QUC02274.1, QUC03473.1, QUC03607.1, QUC03615.1, QUC03777.1, QUC02291.1, QUC03794.1, QUC03792.1, QUC02260.1, QUC03789.1, QUC02033.1, QUC04796.1, QUC03814.1, QUC03117.1, QUC02750.1, QUC03781.1, QUC04738.1, QUC02032.1, QUC03778.1, QUC03773.1, QUC04542.1, QUC03118.1, QUC03774.1, QUC04771.1, QUC02419.1, QUC02048.1, QUC03784.1, QUC04543.1, QUC03418.1, QUC03475.1, QUC02311.1, QUC03776.1, QUC04541.1, QUC03788.1, QUC02070.1, QUC03795.1, QUC02270.1, QUC03775.1, QUC02074.1, QUC03610.1, QUC04900.1, QUC03780.1, QUC04720.1, QUC02106.1, QUC03783.1, QUC02279.1, QUC03614.1, QUC03791.1, QUC02275.1, QUC02599.1, QUC03790.1, QUC03471.1, QUC03813.1, QUC03771.1, QUC02458.1, QUC02117.1, QUC03793.1, QUC03818.1, QUC03816.1, QUC04715.1, QUC03263.1, QUC04730.1, QUC03770.1, QUC04941.1, QUC03815.1, QUC03779.1, QUC03461.1, QUC03782.1, QUC02292.1, QUC03785.1, QUC03616.1, QUC03713.1, QUC02407.1, QUC03885.1, QUC03887.1, QUC03908.1, QUC03030.1, QUC02549.1, QUC03537.1, QUC04840.1, QUC04472.1, QUC03519.1, QUC04993.1, QUC03161.1, QUC03576.1, QUC02743.1, QUC03147.1, QUC02392.1, QUC02391.1, QUC03341.1, QUC04648.1, QUC02243.1, QUC04508.1, QUC03555.1, QUC04504.1, QUC02420.1, QUC03797.1, QUC04187.1, QUC02861.1, QUC02947.1, QUC02152.1